A KEGG organism pathway
Organism: Canis lupus dingo (dingo) (Eukaryotes > Animals > Mammals > Carnivora)
Projected from a reference pathway through KEGG orthologs, so not all of it need apply to this organism.

## Interactions and regulation (reference wiring, genes placed by orthology)
RORA/RORB/RORC is linked to NFIL3, BMAL1 and CRY2/CRY1 (relation type not given).
CREB1 is linked to PER1/PER2/PER3 (relation type not given).
NR1D1/NR1D2 is linked to NFIL3, BMAL1 and CRY2/CRY1 (relation type not given).
NFIL3 is linked to RORA/RORB/RORC, NR1D1/NR1D2 and PER1/PER2/PER3 (relation type not given).
BHLHE40/BHLHE41 is linked to BMAL1 (relation type not given).
DBP is linked to RORA/RORB/RORC, NR1D1/NR1D2 and PER1/PER2/PER3 (relation type not given).
The complex of CRY2/CRY1 + PER2 + CSNK1D/CSNK1E is linked to the complex of BMAL1 + CLOCK/NPAS2 (relation type not given).
The complex of BMAL1 + CLOCK/NPAS2 is linked to CRY2/CRY1, PER1/PER2/PER3, BHLHE40/BHLHE41, DBP and NR1D1/NR1D2 (relation type not given).
CSNK1D/CSNK1E is linked to PER1/PER2/PER3 (relation type not given).
The complex of RBX1 group (RBX1, CUL1, SKP1, 112659018 [SKP1], 112664262 [SKP1]) + FBXW11/BTRC is linked to PER1/PER2/PER3 (relation type not given).
The complex of RBX1 group + 112650201 [FBXL21] is linked to CRY2/CRY1 (relation type not given).
112650201 [FBXL21] is linked to FBXL3 (relation type not given).
The complex of RBX1 group + FBXL3 is linked to CRY2/CRY1 (relation type not given).
PRKAA2 group (PRKAA2, PRKAA1, PRKAB2, PRKAB1, PRKAG3, PRKAG2, PRKAG1) is linked to CRY2/CRY1 (relation type not given).

## Genes
CLOCK (112652336): circadian locomoter output cycles protein kaput isoform X1 [K02223; EC 2.3.1.48]
CRY2 (112663277): cryptochrome [K02295]
CRY1 (112669024): cryptochrome [K02295]
BMAL1 (112667651): aryl hydrocarbon receptor nuclear translocator-like protein 1 isoform X4 [K02296]
PER2 (112669991): period circadian protein homolog 2 [K02633]
SKP1 (112650539): S-phase kinase-associated protein 1 [K03094]
112659018: S-phase kinase-associated protein 1-like [K03094]
112664262: S-phase kinase-associated protein 1-like [K03094]
CUL1 (112651078): cullin-1 [K03347]
FBXW11 (112651235): F-box/WD repeat-containing protein 11 isoform X1 [K03362]
BTRC (112672220): F-box/WD repeat-containing protein 1A isoform X1 [K03362]
NR1D1 (112655356): nuclear receptor subfamily 1 group D member 1 isoform X1 [K03728]
BHLHE40 (112662565): class E basic helix-loop-helix protein 40 [K03729]
BHLHE41 (112665542): class E basic helix-loop-helix protein 41 isoform X1 [K03730]
RBX1 (112667276): E3 ubiquitin-protein ligase RBX1 isoform X1 [K03868; EC 2.3.2.32]
CREB1 (112656471): cyclic AMP-responsive element-binding protein 1 isoform X1 [K05870]
PRKAA2 (112647094): 5'-AMP-activated protein kinase catalytic subunit alpha-2 isoform X1 [K07198; EC 2.7.11.31]
PRKAA1 (112652680): 5'-AMP-activated protein kinase catalytic subunit alpha-1 isoform X1 [K07198; EC 2.7.11.31]
PRKAB2 (112664082): 5'-AMP-activated protein kinase subunit beta-2 isoform X2 [K07199]
PRKAB1 (112676653): 5'-AMP-activated protein kinase subunit beta-1 [K07199]
PRKAG3 (112656757): 5'-AMP-activated protein kinase subunit gamma-3 isoform X3 [K07200]
PRKAG2 (112663432): 5'-AMP-activated protein kinase subunit gamma-2 isoform X1 [K07200]
PRKAG1 (112678282): 5'-AMP-activated protein kinase subunit gamma-1 isoform X3 [K07200]
NR1D2 (112668626): nuclear receptor subfamily 1 group D member 2 isoform X1 [K08531]
RORA (112675823): nuclear receptor ROR-alpha isoform X1 [K08532]
RORB (112644711): nuclear receptor ROR-beta [K08533]
RORC (112663945): nuclear receptor ROR-gamma isoform X1 [K08534]
CSNK1D (112672971): casein kinase I isoform X1 [K08959; EC 2.7.11.1]
CSNK1E (112668073): casein kinase I isoform X1 [K08960; EC 2.7.11.1]
NPAS2 (112670228): neuronal PAS domain-containing protein 2 isoform X1 [K09026]
DBP (112645199): D site-binding protein [K09056]
NFIL3 (112644843): nuclear factor interleukin-3-regulated protein [K09059]
FBXL3 (112655868): F-box/LRR-repeat protein 3 isoform X1 [K10269]
112650201: F-box/LRR-repeat protein 21 [K10287]
PER1 (112647408): period circadian protein homolog 1 [K21944]
PER3 (112646903): period circadian protein homolog 3 isoform X1 [K21945]

The pathway described above: Circadian rhythm - Canis lupus dingo (dingo)
KEGG pathway clud04710
Class: Organismal Systems > Environmental adaptation
